Cardiolipin Biosynthesis CL(10:0/11:0/i-22:0/23:0) (SMP0176422)

Organism: Homo sapiens
Category: Metabolite Pathway / Metabolic

Description:
Cardiolipin (CL) is an important component of the inner mitochondrial membrane where it constitutes about 20% of the total lipid composition. It is essential for the optimal function of numerous enzymes that are involved in mitochondrial energy metabolism (Wikipedia). Cardiolipin biosynthesis occurs mainly in the mitochondria, but there also exists an alternative synthesis route for CDP-diacylglycerol that takes place in the endoplasmic reticulum. This second route may supplement this pathway. All membrane-localized enzymes are coloured dark green in the image. First, dihydroxyacetone phosphate (or glycerone phosphate) from glycolysis is used by the cytosolic enzyme glycerol-3-phosphate dehydrogenase [NAD(+)] to synthesize sn-glycerol 3-phosphate. Second, the mitochondrial outer membrane enzyme glycerol-3-phosphate acyltransferase esterifies an acyl-group to the sn-1 position of sn-glycerol 3-phosphate to form 1-acyl-sn-glycerol 3-phosphate (lysophosphatidic acid or LPA). Third, the enzyme 1-acyl-sn-glycerol-3-phosphate acyltransferase converts LPA into phosphatidic acid (PA or 1,2-diacyl-sn-glycerol 3-phosphate) by esterifying an acyl-group to the sn-2 position of the glycerol backbone. PA is then transferred to the inner mitochondrial membrane to continue cardiolipin synthesis. Fourth, magnesium-dependent phosphatidate cytidylyltransferase catalyzes the conversion of PA into CDP-diacylglycerol. Fifth, CDP-diacylglycerol--glycerol-3-phosphate 3-phosphatidyltransferase synthesizes phosphatidylglycerophosphate (PGP). Sixth, phosphatidylglycerophosphatase and protein-tyrosine phosphatase dephosphorylates PGP to form phosphatidylglycerol (PG). Last, cardiolipin synthase catalyzes the synthesis of cardiolipin by transferring a phosphatidyl group from a second CDP-diacylglycerol to PG. It requires a divalent metal cation cofactor.

References:
PMID 16678169, PMID 21173190, PMID 22409430, PMID 18238778, PMID 16460752, PMID 24549054, PMID 7772607, PMID 14702039, PMID 17974005